# De Novo Triacylglycerol Biosynthesis TG(18:0/20:4(5Z,8Z,11Z,14Z)/22:6(4Z,7Z,10Z,13Z,16Z,19Z)) (SMP0074780, PW075796)

Organism: Bos taurus
Category: Metabolic

## Summary
A triglyceride (TG, triacylglycerol, TAG, or triacylglyceride) is an ester derived from glycerol and three fatty acids. Triglycerides are the main constituents of body fat in humans and other animals, as well as vegetable fat. They are also present in the blood to enable the bidirectional transference of adipose fat and blood glucose from the liver, and are a major component of human skin oils (Wikipedia). De novo biosynthesis of triglycerides is also known as the phosphatidic acid pathway, and it is mainly associated with the liver and adipose tissue. All membrane-localized enzymes are coloured dark green in the image. First, dihydroxyacetone phosphate (or glycerone phosphate) from glycolysis is used by the cytosolic enzyme glycerol-3-phosphate dehydrogenase [NAD(+)] to synthesize sn-glycerol 3-phosphate. Second, the mitochondrial outer membrane enzyme glycerol-3-phosphate acyltransferase esterifies an acyl-group to the sn-1 position of sn-glycerol 3-phosphate to form 1-acyl-sn-glycerol 3-phosphate (lysophosphatidic acid or LPA). The next three steps are localized to the endoplasmic reticulum membrane. The enzyme 1-acyl-sn-glycerol-3-phosphate acyltransferase converts LPA into phosphatidic acid (1,2-diacyl-sn-glycerol 3-phosphate) by esterifying an acyl-group to the sn-2 position of the glycerol backbone. Next, magnesium-dependent phosphatidate phosphatase catalyzes the conversion of phosphatidic acid into diacylglycerol. Last, the enzyme diacylglycerol O-acyltransferase synthesizes triacylglycerol from diacylglycerol and a fatty acyl-CoA.

## Reactions
1. NADH + Dihydroxyacetone phosphate + Hydrogen Ion => NAD + Glycerol 3-phosphate; catalysed by Glycerol-3-phosphate dehydrogenase [NAD(+)], cytoplasmic (GPD1)
2. Stearoyl-CoA + Glycerol 3-phosphate => Coenzyme A + LPA(18:0/0:0); catalysed by Dihydroxyacetone phosphate acyltransferase (GNPAT)
3. Transport: LPA(18:0/0:0) [Mitochondrial Outer Membrane] => LPA(18:0/0:0) [Endoplasmic Reticulum Membrane]
4. LPA(18:0/0:0) + Arachidonyl-CoA => Coenzyme A + PA(18:0/20:4(5Z,8Z,11Z,14Z)); catalysed by 1-acyl-sn-glycerol-3-phosphate acyltransferase alpha (AGPAT1)
5. Water + PA(18:0/20:4(5Z,8Z,11Z,14Z)) => DG(18:0/20:4(5Z,8Z,11Z,14Z)/0:0) + Phosphate; catalysed by Lipin 1 (LPIN1)
6. Docosahexaenoyl-CoA + DG(18:0/20:4(5Z,8Z,11Z,14Z)/0:0) => Coenzyme A + TG(18:0/20:4(5Z,8Z,11Z,14Z)/22:6(4Z,7Z,10Z,13Z,16Z,19Z)); catalysed by Diacylglycerol O-acyltransferase 1 (DGAT1)

## Linked pathways
Glycolysis via Dihydroxyacetone phosphate

## Proteins
Glycerol-3-phosphate dehydrogenase [NAD(+)], cytoplasmic (GPD1, Q5EA88); Dihydroxyacetone phosphate acyltransferase (GNPAT, A4IF87); Lipin 1 (LPIN1, E1BPE8); Diacylglycerol O-acyltransferase 1 (DGAT1, Q8MK44); 1-acyl-sn-glycerol-3-phosphate acyltransferase alpha (AGPAT1, Q95JH2)

## Metabolites
Arachidonyl-CoA; Coenzyme A; DG(18:0/20:4(5Z,8Z,11Z,14Z)/0:0); Dihydroxyacetone phosphate; Docosahexaenoyl-CoA; Glycerol 3-phosphate; Hydrogen Ion; LPA(18:0/0:0); NAD; NADH; PA(18:0/20:4(5Z,8Z,11Z,14Z)); Phosphate; Stearoyl-CoA; TG(18:0/20:4(5Z,8Z,11Z,14Z)/22:6(4Z,7Z,10Z,13Z,16Z,19Z)); Water